KBase model GCF_000015665.1: Lipopolysaccharide Biosynthesis / Recycling
Organism: Prochlorococcus marinus str. MIT 9515
10 reactions.
The model file names no subsystems; reactions are grouped by the subsystem or pathway that their identifiers have in BiGG, VMH, KEGG or MetaCyc, so a group may be only a fragment of its pathway.

1. LPS heptose kinase I (LPS core synthesis)
   ATP + heptosyl-heptosyl-kdo2-lipidA -> ADP + 4 H+ + phospho-heptosyl-heptosyl-kdo2-lipidA  (cytosol)

2. heptosyltransferase III (LPS core synthesis)
   ADP-L-glycero-D-manno-heptose + phospho-heptosyl-heptosyl-kdo2-lipidA -> ADP + heptosyl-phospho-heptosyl-heptosyl-kdo2-lipidA  (cytosol)

3. LPS heptose kinase II (LPS core synthesis)
   ATP + heptosyl-phospho-heptosyl-heptosyl-kdo2-lipidA -> ADP + H+ + phospho-heptosyl-phospho-heptosyl-heptosyl-kdo2-lipidA  (cytosol)

4. 3-deoxy-D-manno-octulosonic acid transferase III (LPS core biosynthesis)
   CMP-KDO + phospho-heptosyl-phospho-heptosyl-heptosyl-kdo2-lipidA -> CMP + H+ + kdo-phospho-heptosyl-phospho-heptosyl-heptosyl-kdo2-lipidA  (cytosol)

5. rhamnosyltransferase I (LPS core biosynthesis)
   4 H+ + dTDP-rhamnose + kdo-phospho-heptosyl-phospho-heptosyl-heptosyl-kdo2-lipidA -> dTDP + inner core oligosaccharide lipid A  (cytosol)

6. glucosyltransferase I (LPS core synthesis)
   UDP-glucose + inner core oligosaccharide lipid A -> UDP + 4 H+ + glucosyl-inner core oligosaccharide lipid A  (cytosol)

7. galactosyltransferase I (LPS core synthesis)
   UDP-glucose + glucosyl-inner core oligosaccharide lipid A -> UDP + galactosyl-glucosyl-inner core oligosaccharide lipid A  (cytosol)

8. glucosyltransferase II (LPS core synthesis)
   UDP-glucose + galactosyl-glucosyl-inner core oligosaccharide lipid A -> UDP + glucosyl-galactosyl-glucosyl-inner core oligosaccharide lipid A  (cytosol)

9. glucosyltransferase III (LPS core synthesis)
   UDP-glucose + glucosyl-galactosyl-glucosyl-inner core oligosaccharide lipid A -> UDP + glucosyl-glucosyl-galactosyl-glucosyl-inner core oligosaccharide lipid A  (cytosol)

10. heptosyltransferase IV (LPS core synthesis)
   ADP-L-glycero-D-manno-heptose + glucosyl-glucosyl-galactosyl-glucosyl-inner core oligosaccharide lipid A -> ADP + core oligosaccharide lipid A  (cytosol)